Path2Models BMID000000142462: N-Glycan biosynthesis
Organism: Methanomethylovorans hollandica (strain DSM 15978 / NBRC 107637 / DMS1)
2 reactions and 3 genes.
The model assigns no subsystems; reactions are grouped by the KEGG pathway of their KEGG reaction, so a group may be only a fragment of its pathway. Arrows are two-way because the pipeline did not curate directions.

1. R05976_c, EC 2.4.99.18
   Dolichyl diphosphate + MNXM9288 <-> Protein asparagine + MNXM9308  (intracellular)
   Genes: METHO_RS01065 [Metho_0214] or METHO_RS02355 [Metho_0482]

2. GDPmannose:dolichyl-phosphate O-beta-D-mannosyltransferase, EC 2.4.1.83
   H(+) + GDP-alpha-D-mannose + Dolichyl phosphate <-> Dolichyl phosphate D-mannose + GDP(2-)  (intracellular)
   Genes: aglJ [Metho_0073]

Genes: METHO_RS01065, METHO_RS02355, aglJ